lane122s000601_bin.4.o (franciscozorrilla/soil_auxo): Murein Biosynthesis
Organism: an organism or community that the file does not name
11 reactions and 8 genes.
The model file names no subsystems; reactions are grouped by the subsystem or pathway that their identifiers have in BiGG, VMH, KEGG or MetaCyc, so a group may be only a fragment of its pathway.

1. Murein D,D-carboxypeptidase (murein5p3p) (periplasm), EC 3.4.16.4
   H2O + Two linked disacharide pentapeptide and tripeptide murein units (uncrosslinked, middle of chain) => D-Alanine + Two linked disacharide tetrapeptide and tripeptide murein units (uncrosslinked, middle of chain)  (periplasm)
   Genes: k141_111406_flag_0_multi_6_0000_len_12532_5 or k141_337675_flag_0_multi_8_2606_len_17675_10
   MetaNetX MNXR143209

2. Murein L,D-carboxypeptidase (murein4p3p) (periplasm), EC 3.4.17.13
   H2O + Two linked disacharide tetrapeptide and tripeptide murein units (uncrosslinked, middle of chain) => D-Alanine + Two linked disacharide tripeptide murein units (uncrosslinked, middle of chain)  (periplasm)
   MetaNetX MNXR143240

3. Murein polymerizing transglycosylase
   2 Undecaprenyl-diphospho-N-acetylmuramoyl-(N-acetylglucosamine)-L-ala-D-glu-meso-2,6-diaminopimeloyl-D-ala-D-ala [cytosol] => 2 H+ [cytosol] + Two linked disacharide pentapeptide murein units (uncrosslinked, middle of chain) [periplasm] + 2 Undecaprenyl diphosphate [cytosol]
   Genes: k141_373604_flag_0_multi_4_6590_len_6567_1 or k141_521205_flag_0_multi_5_0000_len_6147_5 or k141_541715_flag_1_multi_3_8844_len_8474_6 or (k141_373604_flag_0_multi_4_6590_len_6567_1 and k141_652627_flag_1_multi_1_9823_len_4653_1) or (k141_521205_flag_0_multi_5_0000_len_6147_5 and k141_652627_flag_1_multi_1_9823_len_4653_1) or (k141_541715_flag_1_multi_3_8844_len_8474_6 and k141_652627_flag_1_multi_1_9823_len_4653_1)
   MetaNetX MNXR143249

4. Murein crosslinking transpeptidase 1A:(A2pm->D-ala) (periplasm)
   Two linked disacharide pentapeptide murein units (uncrosslinked, middle of chain) => D-Alanine + Two disacharide linked murein units, pentapeptide crosslinked tetrapeptide (A2pm->D-ala) (middle of chain)  (periplasm)
   Genes: k141_111406_flag_0_multi_6_0000_len_12532_9 or k141_373604_flag_0_multi_4_6590_len_6567_1 or k141_521205_flag_0_multi_5_0000_len_6147_5 or k141_644902_flag_1_multi_3_0000_len_6596_5
   MetaNetX MNXR101426

5. Murein D,D-carboxypeptidase (murein5px4p) (periplasm), EC 3.4.16.4
   H2O + Two disacharide linked murein units, pentapeptide crosslinked tetrapeptide (A2pm->D-ala) (middle of chain) => D-Alanine + Two disacharide linked murein units, tetrapeptide corsslinked tetrapeptide (A2pm->D-ala) (middle of chain)  (periplasm)
   Genes: k141_111406_flag_0_multi_6_0000_len_12532_5 or k141_337675_flag_0_multi_8_2606_len_17675_10
   MetaNetX MNXR143206

6. Murein crosslinking transpeptidase 1B:(A2pm->A2pm) (periplasm)
   Two linked disacharide pentapeptide murein units (uncrosslinked, middle of chain) => D-Alanyl-D-alanine + Two disacharide linked murein units, pentapeptide corsslinked tripeptide (A2pm->A2pm) (middle of chain)  (periplasm)
   Genes: k141_373604_flag_0_multi_4_6590_len_6567_1 or k141_521205_flag_0_multi_5_0000_len_6147_5
   MetaNetX MNXR143204

7. Murein D,D-carboxypeptidase (murein5p5p) (periplasm), EC 3.4.16.4
   H2O + Two linked disacharide pentapeptide murein units (uncrosslinked, middle of chain) => D-Alanine + Two linked disacharide pentapeptide and tetrapeptide murein units (uncrosslinked, middle of chain)  (periplasm)
   Genes: k141_111406_flag_0_multi_6_0000_len_12532_5 or k141_337675_flag_0_multi_8_2606_len_17675_10
   MetaNetX MNXR101431

8. Murein D,D-carboxypeptidase (murein5p4p) (periplasm), EC 3.4.16.4
   H2O + Two linked disacharide pentapeptide and tetrapeptide murein units (uncrosslinked, middle of chain) => D-Alanine + Two linked disacharide tetrapeptide murein units (uncrosslinked, middle of chain)  (periplasm)
   Genes: k141_111406_flag_0_multi_6_0000_len_12532_5 or k141_337675_flag_0_multi_8_2606_len_17675_10
   MetaNetX MNXR143208

9. Murein polymerizing transglycosylase 2 (three linked units)
   Two linked disacharide pentapeptide murein units (uncrosslinked, middle of chain) [periplasm] + Undecaprenyl-diphospho-N-acetylmuramoyl-(N-acetylglucosamine)-L-ala-D-glu-meso-2,6-diaminopimeloyl-D-ala-D-ala [cytosol] => H+ [cytosol] + Three linked disacharide pentapeptide murein units (uncrosslinked, middle of chain) [periplasm] + Undecaprenyl diphosphate [cytosol]
   Genes: k141_373604_flag_0_multi_4_6590_len_6567_1 or k141_521205_flag_0_multi_5_0000_len_6147_5 or k141_541715_flag_1_multi_3_8844_len_8474_6 or (k141_373604_flag_0_multi_4_6590_len_6567_1 and k141_652627_flag_1_multi_1_9823_len_4653_1) or (k141_521205_flag_0_multi_5_0000_len_6147_5 and k141_652627_flag_1_multi_1_9823_len_4653_1) or (k141_541715_flag_1_multi_3_8844_len_8474_6 and k141_652627_flag_1_multi_1_9823_len_4653_1)
   MetaNetX MNXR143250

10. Murein crosslinking transpeptidase 1A:(A2pm->D-ala) (periplasm)
   Three linked disacharide pentapeptide murein units (uncrosslinked, middle of chain) => 2 D-Alanine + Three disacharide linked murein units (pentapeptide crosslinked tetrapeptide (A2pm->D-ala) tetrapeptide corsslinked tetrapeptide (A2pm->D-ala)) (middle of chain)  (periplasm)
   Genes: k141_111406_flag_0_multi_6_0000_len_12532_9 or k141_373604_flag_0_multi_4_6590_len_6567_1 or k141_521205_flag_0_multi_5_0000_len_6147_5 or k141_644902_flag_1_multi_3_0000_len_6596_5
   MetaNetX MNXR143205

11. Murein D,D-carboxypeptidase (murein5px4px4p) (periplasm), EC 3.4.16.4
   H2O + Three disacharide linked murein units (pentapeptide crosslinked tetrapeptide (A2pm->D-ala) tetrapeptide corsslinked tetrapeptide (A2pm->D-ala)) (middle of chain) => D-Alanine + Three disacharide linked murein units (tetrapeptide crosslinked tetrapeptide (A2pm->D-ala) & tetrapeptide corsslinked tetrapeptide (A2pm->D-ala)) (middle of chain)  (periplasm)
   Genes: k141_111406_flag_0_multi_6_0000_len_12532_5 or k141_337675_flag_0_multi_8_2606_len_17675_10
   MetaNetX MNXR143207